Pathway: Histidine metabolism - Gluconobacter oxydans DSM 3504
KEGG pathway goy00340
Organism: Gluconobacter oxydans DSM 3504 (Prokaryotes > Bacteria > Alphaproteobacteria > Gluconobacter)
Projected from a reference pathway through KEGG orthologs, so not all of it need apply to this organism.
Class: Metabolism > Amino acid metabolism

[Histidine biosynthesis, PRPP => histidine (module M00026, complete in this genome)]
1) 5-Phospho-alpha-D-ribose 1-diphosphate <=> 1-(5-Phospho-D-ribosyl)-ATP. 1-(5-Phospho-D-ribosyl)-ATP + Diphosphate <=> ATP + 5-Phospho-alpha-D-ribose 1-diphosphate (R01071, EC 2.4.2.17). Catalysed by ATP phosphoribosyltransferase: hisG (GLS_c10670); ATP phosphoribosyltransferase regulatory subunit: hisZ (GLS_c15630).
2) 1-(5-Phospho-D-ribosyl)-ATP => Phosphoribosyl-AMP. 1-(5-Phospho-D-ribosyl)-ATP + H2O <=> Phosphoribosyl-AMP + Diphosphate (R04035, EC 3.6.1.31). Catalysed by phosphoribosyl-ATP pyrophosphohydrolase: hisE (GLS_c04990).
3) Phosphoribosyl-AMP => 5-(5-Phospho-D-ribosylaminoformimino)-1-(5-phosphoribosyl)-imidazole-4-carboxamide. Phosphoribosyl-AMP + H2O <=> 5-(5-Phospho-D-ribosylaminoformimino)-1-(5-phosphoribosyl)-imidazole-4-carboxamide (R04037, EC 3.5.4.19). Catalysed by phosphoribosyl-AMP cyclohydrolase: hisI (GLS_c21330).
4) 5-(5-Phospho-D-ribosylaminoformimino)-1-(5-phosphoribosyl)-imidazole-4-carboxamide <=> N-(5'-Phospho-D-1'-ribulosylformimino)-5-amino-1-(5''-phospho-D-ribosyl)-4-imidazolecarboxamide (R04640, EC 5.3.1.16). Catalysed by phosphoribosylformimino-5-aminoimidazole carboxamide ribotide isomerase: hisA (GLS_c04970).
5) N-(5'-Phospho-D-1'-ribulosylformimino)-5-amino-1-(5''-phospho-D-ribosyl)-4-imidazolecarboxamide => D-erythro-1-(Imidazol-4-yl)glycerol 3-phosphate. N-(5'-Phospho-D-1'-ribulosylformimino)-5-amino-1-(5''-phospho-D-ribosyl)-4-imidazolecarboxamide + L-Glutamine <=> D-erythro-1-(Imidazol-4-yl)glycerol 3-phosphate + 1-(5'-Phosphoribosyl)-5-amino-4-imidazolecarboxamide + L-Glutamate (R04558, EC 4.3.2.10). Catalysed by imidazole glycerol-phosphate synthase subunit HisF: hisF (GLS_c04980); imidazole glycerol-phosphate synthase subunit HisH: hisH (GLS_c04960).
6) D-erythro-1-(Imidazol-4-yl)glycerol 3-phosphate => 3-(Imidazol-4-yl)-2-oxopropyl phosphate. D-erythro-1-(Imidazol-4-yl)glycerol 3-phosphate <=> 3-(Imidazol-4-yl)-2-oxopropyl phosphate + H2O (R03457, EC 4.2.1.19). Catalysed by imidazoleglycerol-phosphate dehydratase: hisB (GLS_c04940).
7) 3-(Imidazol-4-yl)-2-oxopropyl phosphate <=> L-Histidinol phosphate. L-Histidinol phosphate + 2-Oxoglutarate <=> 3-(Imidazol-4-yl)-2-oxopropyl phosphate + L-Glutamate (R03243, EC 2.6.1.9). Catalysed by histidinol-phosphate aminotransferase: hisC1 (GLS_c12620), hisC2 (GLS_c18170), hisC3 (GLS_c23990).
8) L-Histidinol phosphate => L-Histidinol. L-Histidinol phosphate + H2O <=> L-Histidinol + Orthophosphate (R03013, EC 3.1.3.15). Catalysed by histidinol-phosphatase: GLS_c00670.
9) L-Histidinol => L-Histidinal. L-Histidinol + NAD+ <=> L-Histidinal + NADH + H+ (R03012, EC 1.1.1.23). Catalysed by histidinol dehydrogenase: hisD (GLS_c10680).
10) L-Histidinal => L-Histidine. L-Histidinal + H2O + NAD+ <=> L-Histidine + NADH + H+ (R01163, EC 1.1.1.23). Catalysed by histidinol dehydrogenase: hisD.

[Histidine degradation, histidine => N-formiminoglutamate => glutamate (module M00045, complete in this genome)]
1) L-Histidine => Urocanate. L-Histidine <=> Urocanate + Ammonia (R01168, EC 4.3.1.3). Catalysed by histidine ammonia-lyase: hutH (GLS_c12580).
2) Urocanate => 4-Imidazolone-5-propanoate. 4-Imidazolone-5-propanoate <=> Urocanate + H2O (R02914, EC 4.2.1.49). Catalysed by urocanate hydratase: hutU (GLS_c12570).
3) 4-Imidazolone-5-propanoate => N-Formimino-L-glutamate. 4-Imidazolone-5-propanoate + H2O <=> N-Formimino-L-glutamate (R02288, EC 3.5.2.7). Catalysed by imidazolonepropionase: hutI (GLS_c12540).
4) N-Formimino-L-glutamate => N-Formyl-L-glutamate. N-Formimino-L-glutamate + H2O <=> N-Formyl-L-glutamate + Ammonia (R02286, EC 3.5.3.13). Catalysed by formimidoylglutamate deiminase: GLS_c12550.
5) N-Formyl-L-glutamate => L-Glutamate. N-Formyl-L-glutamate + H2O <=> Formate + L-Glutamate (R00525, EC 3.5.1.68). Catalysed by N-formylglutamate deformylase: GLS_c12560.

[Modules complete in this genome]
Histidine biosynthesis, PRPP => histidine (M00026)
Histidine degradation, histidine => N-formiminoglutamate => glutamate (M00045)
